1870984.4 (emmamglass/ProbioticsAndWomensHealth): Citrate cycle (TCA cycle)
Organism: Anaerococcus mediterraneensis
7 reactions and 11 genes.
The model file names no subsystems; reactions are grouped by the subsystem or pathway that their identifiers have in BiGG, VMH, KEGG or MetaCyc, so a group may be only a fragment of its pathway.
Gene identifiers with a prefix, such as nst:Nstercoris_01106, appear to be sequence matches in KEGG and can belong to other species.

reaction | equation | compartment | EC | gene rule | PMID
Succinate Thiokinase | CoA + Succinate + ATP ⇌ ADP + Phosphate + Succinyl-CoA | cytosol | 6.2.1.5 | nst:Nstercoris_01106 | -
Complex_II | Q + Succinate ⇌ Fumarate + QH2 | cytosol | 1.3.5.1 | abae:CL176_02520 or pxv:FXF36_03685 or bcir:C2I06_14410 or apr:Apre_0138 or tphg:FUT81_04595 or lpl:lp_3491 | -
Fumarate Hydratase | L-Malate ⇌ H2O + Fumarate | cytosol | 4.2.1.2 | apr:Apre_0093 | -
Citrate Synthase | H2O + Acetyl-CoA + Oxaloacetate → CoA + H+ + Citrate | cytosol | 2.3.3.1, 2.3.3.16, 2.3.3.3 | apr:Apre_1100 | -
Aconitate Hydratase | Citrate ⇌ H2O + cis-Aconitate | cytosol | 4.2.1.3, 4.2.1.4 | apr:Apre_1102 | -
Aconitate Hydratase, Cytoplasmic, Putative / Citrate Hydro-Lyase/Aconitase, Putative | cis-Aconitate + H2O ⇌ Isocitrate | cytosol | 4.2.1.3 | apr:Apre_1102 | -
Isocitrate dehydrogenase (NAD+) | Isocitrate + NAD → NADH + CO2 + 2-Oxoglutarate | cytosol | 1.1.1.286, 1.1.1.41 | apr:Apre_1101 | -

Genes: nst:Nstercoris_01106, abae:CL176_02520, pxv:FXF36_03685, bcir:C2I06_14410, apr:Apre_0138, tphg:FUT81_04595, lpl:lp_3491, apr:Apre_1101, apr:Apre_1102, apr:Apre_0093, apr:Apre_1100